AGORA2 Escherichia coli KTE240: Phenylpropanoid biosynthesis
Organism: Escherichia coli KTE240
4 reactions and 2 genes.

reaction | equation | compartment | EC | gene rule | PMID
Coniferyl aldehyde:NADP oxidoreductase | Coniferaldehyde + H2O + NADP+ <=> Ferulate + 2 H+ + NADPH | cytosol | - | WP_000173201.1 or A19A_RS00960 | -
Coniferyl aldehyde:NAD oxidoreductase | Coniferaldehyde + H2O + NAD+ <=> Ferulate + 2 H+ + NADH | cytosol | - | A19A_RS00960 or WP_000173201.1 | -
sinapoyl aldehyde:NADP oxidoreductase | H2O + NADP+ + Sinapaldehyde <=> 2 H+ + NADPH + Sinapate | cytosol | - | WP_000173201.1 or A19A_RS00960 | -
sinapoyl aldehyde:NAD oxidoreductase | H2O + NAD+ + Sinapaldehyde <=> 2 H+ + NADH + Sinapate | cytosol | - | A19A_RS00960 or WP_000173201.1 | -

Genes: WP_000173201.1, A19A_RS00960